Pyridoxine Metabolism in Yarrowia lipolytica CLIB122
Subsystem of Model Exported from COBRA Toolbox (hongzhonglu/Unified_Yeast_GEMs_Database), a genome-scale metabolic model of Yarrowia lipolytica CLIB122. It holds 9 reactions and 3 genes.

1. O Phospho 4 hydroxy L threonine2 oxoglutarate aminotransferase (OHPBAT), EC 2.6.1.52
   L_Glutamate + 2 Oxo 3 hydroxy 4 phosphobutanoate ⇌ O Phospho 4 hydroxy L threonine + 2_Oxoglutarate  (cytoplasm)
   Genes: COBRAProtein218

2. pyridoxine kinase (PYDXNK), EC 2.7.1.35
   ATP + Pyridoxine → H + ADP + Pyridoxine 5 phosphate  (cytoplasm)
   Genes: COBRAProtein540

3. pyridoxine 5 phosphate oxidase (PDX5PO)
   O2 + Pyridoxine 5 phosphate ⇌ Hydrogen_peroxide + Pyridoxal 5 phosphate  (cytoplasm)
   Genes: COBRAProtein488

4. pyridoxine oxidase (PYDXNO), EC 1.1.3.12, 1.4.3.5
   O2 + Pyridoxine ⇌ Hydrogen_peroxide + Pyridoxal  (cytoplasm)
   Genes: COBRAProtein488

5. pyridoxal oxidase (PYDXO), EC 1.4.3.5
   2 H2O + 0.5 O2 + Ammonium + Pyridoxal ⇌ 2 Hydrogen_peroxide + Pyridoxamine  (cytoplasm)
   Genes: COBRAProtein488

6. pyridoxamine kinase (PYDAMK), EC 2.7.1.35
   ATP + Pyridoxamine → H + ADP + Pyridoxamine 5 phosphate  (cytoplasm)
   Genes: COBRAProtein540

7. hypothetical enyme (HYPOE), EC 3.1.3.74
   H2O + Pyridoxamine 5 phosphate → Phosphate + Pyridoxamine  (cytoplasm)

8. pyridoxamine 5 phosphate oxidase (PYAM5PO), EC 1.4.3.5
   H2O + O2 + Pyridoxamine 5 phosphate → Ammonium + Hydrogen_peroxide + Pyridoxal 5 phosphate  (cytoplasm)
   Genes: COBRAProtein488

9. pyridoxal kinase (PYDXK), EC 2.7.1.35
   ATP + Pyridoxal → H + ADP + Pyridoxal 5 phosphate  (cytoplasm)
   Genes: COBRAProtein540

Genes: COBRAProtein218, COBRAProtein488, COBRAProtein540